# Cardiolipin Biosynthesis CL(20:5(5Z,8Z,11Z,14Z,17Z)/16:1(9Z)/18:2(9Z,12Z)/16:1(9Z)) (SMP0689301)

Organism: Rattus norvegicus
Category: Metabolite Pathway / Metabolic
Propagated by homology from SMP02366

## Summary
Cardiolipin (CL) is an important component of the inner mitochondrial membrane where it constitutes about 20% of the total lipid composition. It is essential for the optimal function of numerous enzymes that are involved in mitochondrial energy metabolism (Wikipedia). Cardiolipin biosynthesis occurs mainly in the mitochondria, but there also exists an alternative synthesis route for CDP-diacylglycerol that takes place in the endoplasmic reticulum. This second route may supplement this pathway. All membrane-localized enzymes are coloured dark green in the image. First, dihydroxyacetone phosphate (or glycerone phosphate) from glycolysis is used by the cytosolic enzyme glycerol-3-phosphate dehydrogenase [NAD(+)] to synthesize sn-glycerol 3-phosphate. Second, the mitochondrial outer membrane enzyme glycerol-3-phosphate acyltransferase esterifies an acyl-group to the sn-1 position of sn-glycerol 3-phosphate to form 1-acyl-sn-glycerol 3-phosphate (lysophosphatidic acid or LPA). Third, the enzyme 1-acyl-sn-glycerol-3-phosphate acyltransferase converts LPA into phosphatidic acid (PA or 1,2-diacyl-sn-glycerol 3-phosphate) by esterifying an acyl-group to the sn-2 position of the glycerol backbone. PA is then transferred to the inner mitochondrial membrane to continue cardiolipin synthesis. Fourth, magnesium-dependent phosphatidate cytidylyltransferase catalyzes the conversion of PA into CDP-diacylglycerol. Fifth, CDP-diacylglycerol--glycerol-3-phosphate 3-phosphatidyltransferase synthesizes phosphatidylglycerophosphate (PGP). Sixth, phosphatidylglycerophosphatase and protein-tyrosine phosphatase dephosphorylates PGP to form phosphatidylglycerol (PG). Last, cardiolipin synthase catalyzes the synthesis of cardiolipin by transferring a phosphatidyl group from a second CDP-diacylglycerol to PG. It requires a divalent metal cation cofactor.

## References
PMID 15057822, PMID 22673903, PMID 15489334, PMID 15632090